One subsystem of Path2Models BMID000000140844, a genome-scale metabolic model of Owenweeksia hongkongensis (strain DSM 17368 / JCM 12287 / NRRL B-23963): 1 reaction and 3 genes.
The model assigns no subsystems; reactions are grouped by the KEGG pathway of their KEGG reaction, so a group may be only a fragment of its pathway. Arrows are two-way because the pipeline did not curate directions.

1. Glycocholate amidohydrolase, EC 3.5.1.24
   glycocholate + H2O <-> glycine + cholate  (intracellular)
   Genes: MetaCyc_GHWV_1100_MONOMER or MetaCyc_GHWV_1232_MONOMER or MetaCyc_GHWV_2116_MONOMER

Subsystem: Primary bile acid biosynthesis